Fatty acid oxidation in Enterococcus faecalis D3
Subsystem of AGORA2 Enterococcus faecalis D3, a genome-scale metabolic model of Enterococcus faecalis D3, version 2.01. It holds 3 reactions and 5 genes.

- Acetyl-CoA + ATP + Bicarbonate -> ADP + proton + Malonyl-CoA + hydrogenphosphate in the cytosol. Acetyl Coenzyme A Carboxylase (EC 6.4.1.2), encoded by WMG_RS03905.
- acyl carrier protein + Malonyl-CoA <-> Coenzyme A + Malonyl-[acyl-carrier protein] in the cytosol. Malonyl Coenzyme A-Acp Transacylase (EC 2.3.1.85), encoded by WMG_RS16805.
- acyl carrier protein + Acetyl-CoA <-> Acetyl-ACP + Coenzyme A in the cytosol. Acetyl Coenzyme A Acp Transacylase (EC 2.3.1.38), encoded by (WMG_RS16795 or WMG_RS05280) and WMG_RS16820.

Genes: WMG_RS03905, WMG_RS16795, WMG_RS05280, WMG_RS16820, WMG_RS16805